One subsystem of AGORA2 Campylobacter jejuni subsp jejuni 110 21, a genome-scale metabolic model of Campylobacter jejuni subsp jejuni 110 21, version 2.01: 12 reactions and 20 genes.

reaction | equation | compartment | EC | gene rule | PMID
N-Acetylneuraminate 9-Phosphate Pyruvate-Lyase (Pyruvate-Phosphorylating) | N-acetyl-D-mannosamine 6-phosphate(2-) + Water + Phosphoenolpyruvate => N-Acetylneuraminate 9-phosphate + hydrogenphosphate | cytosol | 2.5.1.57 | WP_002852836.1 | -
UDPglucosamine 4-epimerase | UDP-glucosamine <=> UDP-galactosamine | cytosol | - | CJE3_RS00575 or WP_002858414.1 or CJE3_RS00510 or CJE3_RS07155 | -
Glutamine-Fructose-6-Phosphate Transaminase | D-Fructose 6-phosphate + L-glutamine => D-Glucosamine 6-phosphate + L-glutamate | cytosol | 2.6.1.16 | 889214.3.313.peg | -
UDP-N-Acetylglucosamine Diphosphorylase | N-Acetyl-D-glucosamine 1-phosphate + proton + UTP => Diphosphate + UDP-N-acetyl-alpha-D-glucosamine(2-) | cytosol | 2.7.7.23 | 889214.3.929_5_4.peg | -
UDP-N-acetylglucosamine 2-epimerase | UDP-N-acetyl-alpha-D-glucosamine(2-) <=> UDP-N-acetyl-D-mannosamine | cytosol | 5.1.3.14 | CJE3_RS00940 or WP_002858400.1 or WP_002915927.1 or CJE3_RS06040 | -
UDP-N-acetyl-D-glucosamine 2-epimerase (Hydrolysis) | Water + UDP-N-acetyl-alpha-D-glucosamine(2-) <=> N-acetyl-D-mannosamine + proton + UDP | cytosol | 3.2.1.183, 5.1.3.14, 5.1.3.7 | WP_002915927.1 or CJE3_RS06040 or CJE3_RS00940 or WP_002858400.1 | -
N-acetylneuraminate synthase | N-acetyl-D-mannosamine + Water + Phosphoenolpyruvate => N-acetylneuraminate + hydrogenphosphate | cytosol | 2.5.1.56, 4.1.3.19 | (WP_002807490.1 or CJE3_RS00935) or WP_002852836.1 | -
CMP Sialic Acid Synthase | N-acetylneuraminate + CTP => CMP-N-acetyl-beta-neuraminate(2-) + Diphosphate | cytosol | 2.7.7.43 | CJE3_RS0108685 | -
UDP-N-Acetylglucosamine 4-Epimerase | UDP-N-acetyl-alpha-D-glucosamine(2-) <=> UDP-N-acetyl-D-galactosamine(2-) | cytosol | 5.1.3.7 | WP_002858414.1 or CJE3_RS00510 or CJE3_RS00575 or CJE3_RS07155 | -
UDP-N-acetylglucosamine acyltransferase | (R)-3-Hydroxytetradecanoyl-[acyl-carrier protein] + UDP-N-acetyl-alpha-D-glucosamine(2-) <=> acyl carrier protein + UDP-3-O-(3-hydroxytetradecanoyl)-N-acetylglucosamine | cytosol | 2.3.1.129 | CJE3_RS05370 or WP_002851756.1 | -
UDP-N-acetylglucosamine 1-carboxyvinyltransferase (EC 2.5.1.7) | Phosphoenolpyruvate + UDP-N-acetyl-alpha-D-glucosamine(2-) <=> hydrogenphosphate + UDP-N-acetyl-3-O-(1-carboxyvinyl)-D-glucosamine | cytosol | 2.5.1.7 | CJE3_RS03655 or WP_002916147.1 | -
UDPgalactopyranose mutase | UDP-D-galactose(2-) => UDP-D-galacto-1,4-furanose | cytosol | 5.4.99.9 | WP_002916756.1 or CJE3_RS00155 | -

Genes: WP_002852836.1, WP_002807490.1, CJE3_RS00935, CJE3_RS0108685, CJE3_RS00575, WP_002858414.1, CJE3_RS00510, CJE3_RS07155, 889214.3.313.peg, CJE3_RS00940, WP_002858400.1, WP_002915927.1, CJE3_RS06040, CJE3_RS05370, WP_002851756.1, CJE3_RS03655, WP_002916147.1, 889214.3.929_5_4.peg, WP_002916756.1, CJE3_RS00155

Subsystem: Aminosugar metabolism